Pathway: Metabolic pathways - Candidatus Purcelliella pentastirinorum (part 2 of 2)
KEGG pathway ppet01100
Organism: Candidatus Purcelliella pentastirinorum (Prokaryotes > Bacteria > Enterobacteria > Purcelliella)
The steps and any description are KEGG's general ones. This genome's genes are matched to them by orthology.

Pimeloyl-ACP biosynthesis, BioC-BioH pathway, malonyl-ACP => pimeloyl-ACP (module M00572, partly present):
8) 3-Hydroxypimeloyl-[acp] methyl ester <=> Enoylpimeloyl-[acp] methyl ester. 3-Hydroxypimeloyl-[acp] methyl ester <=> Enoylpimeloyl-[acp] methyl ester + H2O (R10121, EC 4.2.1.59). Catalysed by 3-hydroxyacyl-[acyl-carrier-protein] dehydratase: C9I82_066.
9) Enoylpimeloyl-[acp] methyl ester <=> Pimeloyl-[acyl-carrier protein] methyl ester. Enoylpimeloyl-[acp] methyl ester + NADPH + H+ <=> Pimeloyl-[acyl-carrier protein] methyl ester + NADP+ (R10122, EC 1.3.1.10). Catalysed by enoyl-[acyl-carrier protein] reductase I: C9I82_362.
10) Pimeloyl-[acyl-carrier protein] methyl ester <=> Pimeloyl-[acyl-carrier protein]. Reaction R09725. No gene is listed for this step.

UDP-MurNAc biosynthesis, Fru-6P => UDP-MurNAc (module M00995, partly present):
1) D-Fructose 6-phosphate <=> D-Glucosamine 6-phosphate. L-Glutamine + D-Fructose 6-phosphate <=> L-Glutamate + D-Glucosamine 6-phosphate (R00768, EC 2.6.1.16). Catalysed by glutamine---fructose-6-phosphate transaminase (isomerizing): C9I82_244.
2) D-Glucosamine 6-phosphate <=> alpha-D-Glucosamine 1-phosphate. Reaction R02060. No gene is listed for this step.
3) alpha-D-Glucosamine 1-phosphate <=> N-Acetyl-alpha-D-glucosamine 1-phosphate. Acetyl-CoA + alpha-D-Glucosamine 1-phosphate <=> CoA + N-Acetyl-alpha-D-glucosamine 1-phosphate (R05332, EC 2.3.1.157). Catalysed by bifunctional UDP-N-acetylglucosamine pyrophosphorylase / glucosamine-1-phosphate N-acetyltransferase: C9I82_243.
4) N-Acetyl-alpha-D-glucosamine 1-phosphate <=> UDP-N-acetyl-alpha-D-glucosamine. UTP + N-Acetyl-alpha-D-glucosamine 1-phosphate <=> Diphosphate + UDP-N-acetyl-alpha-D-glucosamine (R00416, EC 2.7.7.23). Catalysed by bifunctional UDP-N-acetylglucosamine pyrophosphorylase / glucosamine-1-phosphate N-acetyltransferase: C9I82_243.
5) UDP-N-acetyl-alpha-D-glucosamine <=> UDP-N-acetyl-3-(1-carboxyvinyl)-D-glucosamine. Phosphoenolpyruvate + UDP-N-acetyl-alpha-D-glucosamine <=> UDP-N-acetyl-3-(1-carboxyvinyl)-D-glucosamine + Orthophosphate (R00660, EC 2.5.1.7). Catalysed by UDP-N-acetylglucosamine 1-carboxyvinyltransferase: C9I82_010.
6) UDP-N-acetyl-3-(1-carboxyvinyl)-D-glucosamine <=> UDP-N-acetylmuramate. UDP-N-acetylmuramate + NAD+ <=> UDP-N-acetyl-3-(1-carboxyvinyl)-D-glucosamine + NADH + H+ (R03191, EC 1.3.1.98). Catalysed by UDP-N-acetylmuramate dehydrogenase: C9I82_338. Alternatively: UDP-N-acetylmuramate + NADP+ <=> UDP-N-acetyl-3-(1-carboxyvinyl)-D-glucosamine + NADPH + H+ (R03192, EC 1.3.1.98). Catalysed by UDP-N-acetylmuramate dehydrogenase: C9I82_338.

Siroheme biosynthesis, glutamyl-tRNA => siroheme (module M00846, partly present):
1) L-Glutamyl-tRNA(Glu) <=> (S)-4-Amino-5-oxopentanoate. Reaction R04109. No gene is listed for this step.
2) (S)-4-Amino-5-oxopentanoate <=> 5-Aminolevulinate. Reaction R02272. No gene is listed for this step.
3) 5-Aminolevulinate <=> Porphobilinogen. Reaction R00036. No gene is listed for this step.
4) Porphobilinogen <=> Hydroxymethylbilane. 4 Porphobilinogen + H2O <=> Hydroxymethylbilane + 4 Ammonia (R00084, EC 2.5.1.61). Catalysed by hydroxymethylbilane synthase: C9I82_314.
5) Hydroxymethylbilane <=> Uroporphyrinogen III. Hydroxymethylbilane <=> Uroporphyrinogen III + H2O (R03165, EC 4.2.1.75). Catalysed by uroporphyrinogen-III synthase: C9I82_313.
6) Uroporphyrinogen III <=> Precorrin 2. 2 S-Adenosyl-L-methionine + Uroporphyrinogen III <=> 2 S-Adenosyl-L-homocysteine + Precorrin 2 (R03194, EC 2.1.1.107). Catalysed by uroporphyrin-III C-methyltransferase / precorrin-2 dehydrogenase / sirohydrochlorin ferrochelatase: C9I82_060.
7) Precorrin 2 <=> Sirohydrochlorin. Precorrin 2 + NAD+ <=> Sirohydrochlorin + NADH + H+ (R03947, EC 1.3.1.76). Catalysed by uroporphyrin-III C-methyltransferase / precorrin-2 dehydrogenase / sirohydrochlorin ferrochelatase: C9I82_060.
8) Sirohydrochlorin <=> Siroheme. Siroheme + 2 H+ <=> Fe2+ + Sirohydrochlorin (R02864, EC 4.99.1.4). Catalysed by uroporphyrin-III C-methyltransferase / precorrin-2 dehydrogenase / sirohydrochlorin ferrochelatase: C9I82_060.

ADP-LDmanHep biosynthesis, sedoheptulose-7P => ADP-LDmanHep (module M00064, partly present):
1) Sedoheptulose 7-phosphate <=> D-glycero-beta-D-manno-Heptose 7-phosphate (R05645, EC 5.3.1.28). Catalysed by D-sedoheptulose 7-phosphate isomerase: C9I82_224.
2) D-glycero-beta-D-manno-Heptose 7-phosphate <=> D-glycero-beta-D-manno-Heptose 1,7-bisphosphate. ATP + D-glycero-beta-D-manno-Heptose 7-phosphate <=> ADP + D-glycero-beta-D-manno-Heptose 1,7-bisphosphate (R05646, EC 2.7.1.167). Catalysed by D-beta-D-heptose 7-phosphate kinase / D-beta-D-heptose 1-phosphate adenosyltransferase: C9I82_239.
3) D-glycero-beta-D-manno-Heptose 1,7-bisphosphate <=> D-glycero-beta-D-manno-Heptose 1-phosphate. Reaction R05647. No gene is listed for this step.
4) D-glycero-beta-D-manno-Heptose 1-phosphate <=> ADP-D-glycero-beta-D-manno-heptose. ATP + D-glycero-beta-D-manno-Heptose 1-phosphate <=> Diphosphate + ADP-D-glycero-beta-D-manno-heptose (R05644, EC 2.7.7.70). Catalysed by D-beta-D-heptose 7-phosphate kinase / D-beta-D-heptose 1-phosphate adenosyltransferase: C9I82_239.
5) ADP-D-glycero-beta-D-manno-heptose <=> ADP-L-glycero-beta-D-manno-heptose. Reaction R05176. No gene is listed for this step.

C1-unit interconversion, prokaryotes (module M00140, partly present):
1) Tetrahydrofolate <=> 5,10-Methylenetetrahydrofolate. 5,10-Methylenetetrahydrofolate + Glycine + H2O <=> Tetrahydrofolate + L-Serine (R00945, EC 2.1.2.1). Catalysed by glycine hydroxymethyltransferase: C9I82_109.
2) 5,10-Methylenetetrahydrofolate <=> 5,10-Methenyltetrahydrofolate. 5,10-Methylenetetrahydrofolate + NADP+ <=> 5,10-Methenyltetrahydrofolate + NADPH (R01220, EC 1.5.1.5). Catalysed by methylenetetrahydrofolate dehydrogenase (NADP+) / methenyltetrahydrofolate cyclohydrolase: C9I82_300.
3) 5,10-Methenyltetrahydrofolate <=> 10-Formyltetrahydrofolate. 5,10-Methenyltetrahydrofolate + H2O <=> 10-Formyltetrahydrofolate + H+ (R01655, EC 3.5.4.9). Catalysed by methylenetetrahydrofolate dehydrogenase (NADP+) / methenyltetrahydrofolate cyclohydrolase: C9I82_300.
4) 10-Formyltetrahydrofolate <=> Tetrahydrofolate. Reaction R00943. No gene is listed for this step.

Further reactions:
- Dihydrofolate <=> Tetrahydrofolate. Tetrahydrofolate + NAD+ <=> Dihydrofolate + NADH + H+ (R00936, EC 1.5.1.3). Catalysed by dihydrofolate reductase: C9I82_108.
- Dihydrofolate <=> Tetrahydrofolate. Tetrahydrofolate + NADP+ <=> Dihydrofolate + NADPH + H+ (R00939, EC 1.5.1.3). Catalysed by dihydrofolate reductase: C9I82_108.
- L-Methionine <=> S-Adenosyl-L-methionine. Orthophosphate + Diphosphate + S-Adenosyl-L-methionine <=> ATP + L-Methionine + H2O (R00177, EC 2.5.1.6). Catalysed by S-adenosylmethionine synthetase: C9I82_027.
- 1-(5'-Phosphoribosyl)-5-amino-4-(N-succinocarboxamide)-imidazole <=> 1-(5'-Phosphoribosyl)-5-amino-4-imidazolecarboxamide. 1-(5'-Phosphoribosyl)-5-amino-4-(N-succinocarboxamide)-imidazole <=> Fumarate + 1-(5'-Phosphoribosyl)-5-amino-4-imidazolecarboxamide (R04559, EC 4.3.2.2). Catalysed by adenylosuccinate lyase: C9I82_249.
- D-Fructose 6-phosphate <=> D-Fructose 1,6-bisphosphate. ATP + D-Fructose 6-phosphate <=> ADP + D-Fructose 1,6-bisphosphate (R00756, EC 2.7.1.11). Catalysed by 6-phosphofructokinase 1: C9I82_384.
- L-Glutamate <=> L-Glutamyl-tRNA(Glu). tRNA(Glu) + L-Glutamate + ATP <=> L-Glutamyl-tRNA(Glu) + Diphosphate + AMP (R05578, EC 6.1.1.17). Catalysed by glutamyl-tRNA synthetase: C9I82_182.
- Glycine <=> Ammonia. Glycine + Tetrahydrofolate + NAD+ <=> 5,10-Methylenetetrahydrofolate + Ammonia + CO2 + NADH + H+ (R01221, EC 1.4.1.27). Catalysed by dihydrolipoyl dehydrogenase: C9I82_254.
- Enzyme N6-(dihydrolipoyl)lysine <=> Enzyme N6-(lipoyl)lysine. Enzyme N6-(dihydrolipoyl)lysine + NAD+ <=> Enzyme N6-(lipoyl)lysine + NADH + H+ (R07618, EC 1.8.1.4). Catalysed by dihydrolipoyl dehydrogenase: C9I82_254.
- N-Acetyl-L-citrulline <=> L-Citrulline. N-Acetyl-L-citrulline + H2O <=> Acetate + L-Citrulline (R09107, EC 3.5.1.16). Catalysed by acetylornithine deacetylase: C9I82_258.
- Anthraniloyl-CoA <=> 2-Methylquinolin-4-ol. Anthraniloyl-CoA + 2 Malonyl-CoA <=> 2-Methylquinolin-4-ol + 3 CO2 + 3 CoA (R12049, EC 2.3.1.-). Catalysed by acyl carrier protein: C9I82_143.
- Shikimate <=> Shikimate 3-phosphate. ATP + Shikimate <=> ADP + Shikimate 3-phosphate (R02412, EC 2.7.1.71). Catalysed by shikimate kinase: C9I82_029.
- Orotate + 5-Phospho-alpha-D-ribose 1-diphosphate <=> Orotidine 5'-phosphate. Orotidine 5'-phosphate + Diphosphate <=> Orotate + 5-Phospho-alpha-D-ribose 1-diphosphate (R01870, EC 2.4.2.10). Catalysed by orotate phosphoribosyltransferase: C9I82_354.
- Orotidine 5'-phosphate <=> UMP. Orotidine 5'-phosphate <=> UMP + CO2 (R00965, EC 4.1.1.23). Catalysed by orotidine-5'-phosphate decarboxylase: C9I82_452.
- Dethiobiotin <=> Biotin. Dethiobiotin + Sulfur donor + 2 S-Adenosyl-L-methionine + 2 e- + 2 H+ <=> Biotin + 2 L-Methionine + 2 5'-Deoxyadenosine (R01078, EC 2.8.1.6). Catalysed by biotin synthase: C9I82_303.
- (S)-Allantoin <=> Allantoate. (S)-Allantoin + H2O <=> Allantoate (R02425, EC 3.5.2.5). Catalysed by allantoinase: C9I82_414.
- N-Acetylornithine <=> L-Ornithine. N-Acetylornithine + H2O <=> Acetate + L-Ornithine (R00669, EC 3.5.1.16). Catalysed by acetylornithine deacetylase: C9I82_258.
- 1D-myo-Inositol 3-phosphate <=> myo-Inositol. 1D-myo-Inositol 3-phosphate + H2O <=> myo-Inositol + Orthophosphate (R01187, EC 3.1.3.25). Catalysed by myo-inositol-1(or 4)-monophosphatase: C9I82_110.
- 3-Deoxy-D-manno-octulosonate 8-phosphate <=> 3-Deoxy-D-manno-octulosonate. 3-Deoxy-D-manno-octulosonate 8-phosphate + H2O <=> 3-Deoxy-D-manno-octulosonate + Orthophosphate (R03350, EC 3.1.3.45). Catalysed by 3-deoxy-D-manno-octulosonate 8-phosphate phosphatase (KDO 8-P phosphatase): C9I82_008.
- Dihydrolipoylprotein <=> Lipoylprotein. Dihydrolipoylprotein + NAD+ <=> Lipoylprotein + NADH + H+ (R03815, EC 1.8.1.4). Catalysed by dihydrolipoyl dehydrogenase: C9I82_254.
- sn-Glycerol 3-phosphate <=> 1-Acyl-sn-glycerol 3-phosphate. sn-Glycerol 3-phosphate + Acyl-CoA <=> 1-Acyl-sn-glycerol 3-phosphate + CoA (R00851, EC 2.3.1.15). Catalysed by glycerol-3-phosphate O-acyltransferase: C9I82_260.
- 1-Acyl-sn-glycerol 3-phosphate <=> Phosphatidate. Phosphatidate + CoA <=> 1-Acyl-sn-glycerol 3-phosphate + Acyl-CoA (R02241, EC 2.3.1.51). Catalysed by 1-acyl-sn-glycerol-3-phosphate acyltransferase: C9I82_237.
- Sedoheptulose 7-phosphate <=> D-glycero-alpha-D-manno-Heptose 7-phosphate (R09769, EC 5.3.1.28). Catalysed by D-sedoheptulose 7-phosphate isomerase: C9I82_224.
- Ubiquinone + NADH + H+ => Ubiquinol + NAD+. Ubiquinone + NADH + H+ + 4 H+ <=> Ubiquinol + NAD+ + 4 H+ (R11945, EC 7.1.1.2). Catalysed by NADH-quinone oxidoreductase subunit A: C9I82_436; NADH-quinone oxidoreductase subunit B: C9I82_435; NADH-quinone oxidoreductase subunit E: C9I82_433; NADH-quinone oxidoreductase subunit F: C9I82_432; NADH-quinone oxidoreductase subunit G: C9I82_431; NADH-quinone oxidoreductase subunit H: C9I82_430; NADH-quinone oxidoreductase subunit I: C9I82_429; NADH-quinone oxidoreductase subunit J: C9I82_428; NADH-quinone oxidoreductase subunit K: C9I82_427; NADH-quinone oxidoreductase subunit L: C9I82_426; NADH-quinone oxidoreductase subunit M: C9I82_425; NADH-quinone oxidoreductase subunit N: C9I82_424; NADH-quinone oxidoreductase subunit C/D: C9I82_434.
- D-Ribose 5-phosphate <=> 5-Phospho-alpha-D-ribose 1-diphosphate. ATP + D-Ribose 5-phosphate <=> AMP + 5-Phospho-alpha-D-ribose 1-diphosphate (R01049, EC 2.7.6.1). Catalysed by ribose-phosphate pyrophosphokinase: C9I82_386.
- 2-Oxoadipate <=> Glutaryl-CoA. 2-Oxoadipate + CoA + NAD+ <=> Glutaryl-CoA + CO2 + NADH + H+ (R01933, EC 1.2.1.-). Catalysed by dihydrolipoyl dehydrogenase: C9I82_254.
- Malonyl-[acyl-carrier protein] + Hexadecanoyl-[acp] <=> 3-Oxostearoyl-[acp]. Hexadecanoyl-[acp] + Malonyl-[acyl-carrier protein] <=> 3-Oxostearoyl-[acp] + Acyl-carrier protein + CO2 (R07762, EC 2.3.1.179, 2.3.1.41). Catalysed by 3-oxoacyl-[acyl-carrier-protein] synthase I: C9I82_302; 3-oxoacyl-[acyl-carrier-protein] synthase II: C9I82_144.
- 3-Oxostearoyl-[acp] <=> (3R)-3-Hydroxyoctadecanoyl-[acyl-carrier protein]. 3-Oxostearoyl-[acp] + NADPH + H+ <=> (3R)-3-Hydroxyoctadecanoyl-[acyl-carrier protein] + NADP+ (R07763, EC 1.1.1.100). Catalysed by 3-oxoacyl-[acyl-carrier protein] reductase: C9I82_142.
- (3R)-3-Hydroxyoctadecanoyl-[acyl-carrier protein] <=> (2E)-Octadecenoyl-[acp]. (3R)-3-Hydroxyoctadecanoyl-[acyl-carrier protein] <=> (2E)-Octadecenoyl-[acp] + H2O (R07764, EC 2.3.1.-, 4.2.1.-). Catalysed by 3-hydroxyacyl-[acyl-carrier-protein] dehydratase: C9I82_066.
- (2E)-Octadecenoyl-[acp] <=> Octadecanoyl-[acyl-carrier protein]. (2E)-Octadecenoyl-[acp] + NADH + H+ <=> Octadecanoyl-[acyl-carrier protein] + NAD+ (R07765, EC 1.3.1.9). Catalysed by enoyl-[acyl-carrier protein] reductase I: C9I82_362.
- CoA <=> Acyl-carrier protein. CoA + Apo-[acyl-carrier protein] <=> Adenosine 3',5'-bisphosphate + Acyl-carrier protein (R01625, EC 2.7.8.7). Catalysed by holo-[acyl-carrier protein] synthase: C9I82_365.
- L-Glutamate <=> D-Glutamate (R00260, EC 5.1.1.3). Catalysed by glutamate racemase: C9I82_334.
- Carbamoyl phosphate + Oxamate <=> Oxalureate. Carbamoyl phosphate + Oxamate <=> Orthophosphate + Oxalureate (R02937, EC 2.1.3.5). Catalysed by oxamate carbamoyltransferase: C9I82_413.
- Pyruvate <=> Acetyl-CoA. Pyruvate + CoA + NAD+ <=> Acetyl-CoA + CO2 + NADH + H+ (R00209, EC 1.2.1.104). Catalysed by pyruvate dehydrogenase E1 component: C9I82_256; dihydrolipoyl dehydrogenase: C9I82_254; pyruvate dehydrogenase E2 component (dihydrolipoyllysine-residue acetyltransferase): C9I82_255.
- Phosphoenolpyruvate <=> Pyruvate. Nucleoside triphosphate + Pyruvate <=> NDP + Phosphoenolpyruvate (R02320, EC 2.7.1.40). Catalysed by pyruvate kinase: C9I82_150.
- 2-Oxoglutarate <=> Succinyl-CoA. 2-Oxoglutarate + CoA + NAD+ <=> Succinyl-CoA + CO2 + NADH + H+ (R08549, EC 1.2.1.105). Catalysed by dihydrolipoyl dehydrogenase: C9I82_254.
- GDP <=> GTP. GTP + Pyruvate <=> GDP + Phosphoenolpyruvate (R00430, EC 2.7.1.40). Catalysed by pyruvate kinase: C9I82_150.
- Guanine <=> GMP. GMP + Diphosphate <=> Guanine + 5-Phospho-alpha-D-ribose 1-diphosphate (R01229, EC 2.4.2.8). Catalysed by hypoxanthine phosphoribosyltransferase: C9I82_309.
- Xanthine <=> Xanthosine 5'-phosphate. Xanthosine 5'-phosphate + Diphosphate <=> Xanthine + 5-Phospho-alpha-D-ribose 1-diphosphate (R02142, EC 2.4.2.8). Catalysed by hypoxanthine phosphoribosyltransferase: C9I82_309.
- Dihydrofolate <=> Folate. Dihydrofolate + NAD+ <=> Folate + NADH + H+ (R02235, EC 1.5.1.3). Catalysed by dihydrofolate reductase: C9I82_108.
- Folate <=> Tetrahydrofolate. Tetrahydrofolate + 2 NAD+ <=> Folate + 2 NADH + 2 H+ (R00937, EC 1.5.1.3). Catalysed by dihydrofolate reductase: C9I82_108.
- Tetrahydrofolate <=> 10-Formyltetrahydrofolate. L-Methionyl-tRNA + 10-Formyltetrahydrofolate <=> Tetrahydrofolate + N-Formylmethionyl-tRNA (R03940, EC 2.1.2.9). Catalysed by methionyl-tRNA formyltransferase: C9I82_190.
- Folate <=> Tetrahydrofolate. Tetrahydrofolate + 2 NADP+ <=> Folate + 2 NADPH + 2 H+ (R00940, EC 1.5.1.3). Catalysed by dihydrofolate reductase: C9I82_108.
- Dihydrofolate <=> Folate. Dihydrofolate + NADP+ <=> Folate + NADPH + H+ (R02236, EC 1.5.1.3). Catalysed by dihydrofolate reductase: C9I82_108.
- P1,P4-Bis(5'-adenosyl)tetraphosphate <=> ADP. P1,P4-Bis(5'-adenosyl)tetraphosphate + H2O <=> 2 ADP (R00125, EC 3.6.1.41). Catalysed by bis(5'-nucleosyl)-tetraphosphatase (symmetrical): C9I82_093.
- dATP <=> dADP. dATP + Pyruvate <=> dADP + Phosphoenolpyruvate (R01138, EC 2.7.1.40). Catalysed by pyruvate kinase: C9I82_150.
- dADP <=> dAMP. ATP + dAMP <=> ADP + dADP (R01547, EC 2.7.4.3). Catalysed by adenylate kinase: C9I82_016.
- IMP <=> Hypoxanthine. IMP + Diphosphate <=> Hypoxanthine + 5-Phospho-alpha-D-ribose 1-diphosphate (R01132, EC 2.4.2.8). Catalysed by hypoxanthine phosphoribosyltransferase: C9I82_309.
- Dimethylallyl diphosphate <=> tRNA containing 6-isopentenyladenosine. Dimethylallyl diphosphate + tRNA adenine <=> Diphosphate + tRNA containing 6-isopentenyladenosine (R01122, EC 2.5.1.75). Catalysed by tRNA dimethylallyltransferase: C9I82_269.
- D-Fructose 1-phosphate <=> Glycerone phosphate. D-Fructose 1-phosphate <=> Glycerone phosphate + D-Glyceraldehyde (R02568, EC 4.1.2.13). Catalysed by fructose-bisphosphate aldolase, class II: C9I82_080.
- alpha-D-Glucose 6-phosphate <=> alpha-D-Glucose. Protein N(pi)-phospho-L-histidine + D-Glucose <=> Protein histidine + alpha-D-Glucose 6-phosphate (R02738, EC 2.7.1.199). Catalysed by sugar PTS system EIIA component: C9I82_175; glucose PTS system EIICB or EIICBA component: C9I82_147.
- CDP <=> CMP. ATP + CMP <=> ADP + CDP (R00512, EC 2.7.4.25). Catalysed by CMP/dCMP kinase: C9I82_288.
- dCTP <=> dUTP. dCTP + H2O <=> dUTP + Ammonia (R02325, EC 3.5.4.13). Catalysed by dCTP deaminase: C9I82_312.
- dUDP <=> dUMP. ATP + dUMP <=> ADP + dUDP (R02098, EC 2.7.4.9). Catalysed by dTMP kinase: C9I82_145.
- L-Serine <=> 5,10-Methylenetetrahydromethanopterin. L-Serine + 5,6,7,8-Tetrahydromethanopterin <=> 5,10-Methylenetetrahydromethanopterin + Glycine + H2O (R09099, EC 2.1.2.1). Catalysed by glycine hydroxymethyltransferase: C9I82_109.
- Heme <=> Heme O. Heme + H2O + trans,trans-Farnesyl diphosphate <=> Heme O + Diphosphate (R07411, EC 2.5.1.141). Catalysed by heme o synthase: C9I82_459.
- Thiamin diphosphate <=> Thiamin triphosphate. Thiamin diphosphate + ADP <=> Thiamin triphosphate + AMP (R11319, EC 2.7.4.3). Catalysed by adenylate kinase: C9I82_016.
- Inositol 1-phosphate <=> myo-Inositol. Inositol 1-phosphate + H2O <=> myo-Inositol + Orthophosphate (R01185, EC 3.1.3.25). Catalysed by myo-inositol-1(or 4)-monophosphatase: C9I82_110.
- Links Ubiquinol and Ubiquinone. 2 Ubiquinol + Oxygen + 8 H+ <=> 2 Ubiquinone + 2 H2O + 8 H+ (R11335, EC 7.1.1.3). Catalysed by cytochrome o ubiquinol oxidase subunit II: C9I82_455; cytochrome o ubiquinol oxidase subunit I: C9I82_456.
- meso-2,6-Diaminoheptanedioate <=> UDP-N-acetylmuramoyl-L-alanyl-gamma-D-glutamyl-meso-2,6-diaminopimelate. ATP + UDP-N-acetylmuramoyl-L-alanyl-D-glutamate + meso-2,6-Diaminoheptanedioate <=> ADP + Orthophosphate + UDP-N-acetylmuramoyl-L-alanyl-gamma-D-glutamyl-meso-2,6-diaminopimelate (R02788, EC 6.3.2.13). Catalysed by UDP-N-acetylmuramoyl-L-alanyl-D-glutamate--2,6-diaminopimelate ligase: C9I82_106.
- UDP-N-acetylmuramoyl-L-alanyl-D-glutamyl-6-carboxy-L-lysyl-D-alanyl-D-alanine <=> Undecaprenyl-diphospho-N-acetylmuramoyl-L-alanyl-D-glutamyl-meso-2,6-diaminopimeloyl-D-alanyl-D-alanine. UDP-N-acetylmuramoyl-L-alanyl-D-glutamyl-6-carboxy-L-lysyl-D-alanyl-D-alanine + di-trans,poly-cis-Undecaprenyl phosphate <=> UMP + Undecaprenyl-diphospho-N-acetylmuramoyl-L-alanyl-D-glutamyl-meso-2,6-diaminopimeloyl-D-alanyl-D-alanine (R05630, EC 2.7.8.13). Catalysed by phospho-N-acetylmuramoyl-pentapeptide-transferase: C9I82_105.
- Undecaprenyl-diphospho-N-acetylmuramoyl-L-alanyl-D-glutamyl-meso-2,6-diaminopimeloyl-D-alanyl-D-alanine <=> Undecaprenyl-diphospho-N-acetylmuramoyl-(N-acetylglucosamine)-L-alanyl-D-glutamyl-meso-2,6-diaminopimeloyl-D-alanyl-D-alanine. Undecaprenyl-diphospho-N-acetylmuramoyl-L-alanyl-D-glutamyl-meso-2,6-diaminopimeloyl-D-alanyl-D-alanine + UDP-N-acetyl-alpha-D-glucosamine <=> Undecaprenyl-diphospho-N-acetylmuramoyl-(N-acetylglucosamine)-L-alanyl-D-glutamyl-meso-2,6-diaminopimeloyl-D-alanyl-D-alanine + UDP (R05032, EC 2.4.1.227). Catalysed by UDP-N-acetylglucosamine--N-acetylmuramyl-(pentapeptide) pyrophosphoryl-undecaprenol N-acetylglucosamine transferase: C9I82_103.
- dGDP <=> dGTP. dGTP + Pyruvate <=> dGDP + Phosphoenolpyruvate (R01858, EC 2.7.1.40). Catalysed by pyruvate kinase: C9I82_150.
- dGDP <=> dGMP. ATP + dGMP <=> ADP + dGDP (R02090, EC 2.7.4.8). Catalysed by guanylate kinase: C9I82_129.
- dCDP <=> dCMP. ATP + dCMP <=> ADP + dCDP (R01665, EC 2.7.4.25). Catalysed by CMP/dCMP kinase: C9I82_288.
- L-Alanine <=> D-Alanine (R00401, EC 5.1.1.1). Catalysed by alanine racemase: C9I82_234.
- Formate <=> Oxalate. Oxalate <=> Formate + CO2 (R00522, EC 4.1.1.2). Catalysed by oxalate decarboxylase: C9I82_333.
- O-Phospho-L-serine <=> L-Cysteine. O-Phospho-L-serine + Hydrogen sulfide <=> L-Cysteine + Orthophosphate (R07274, EC 2.5.1.47). Catalysed by cysteine synthase: C9I82_178.
- Biotin <=> Biotinyl-5'-AMP. ATP + Biotin <=> Diphosphate + Biotinyl-5'-AMP (R01074, EC 6.3.4.15). Catalysed by BirA family transcriptional regulator, biotin operon repressor / biotin---[acetyl-CoA-carboxylase] ligase: C9I82_339.
- Biotinyl-5'-AMP <=> Holo-[carboxylase]. Biotinyl-5'-AMP + Apo-[carboxylase] <=> AMP + Holo-[carboxylase] (R05145, EC 6.3.4.15). Catalysed by BirA family transcriptional regulator, biotin operon repressor / biotin---[acetyl-CoA-carboxylase] ligase: C9I82_339.
- Allantoate <=> (S)-Ureidoglycine. Allantoate + H2O <=> (S)-Ureidoglycine + Ammonia + CO2 (R02423, EC 3.5.3.9). Catalysed by allantoate deiminase: C9I82_411.
- (S)-Ureidoglycine <=> Glycine. (S)-Ureidoglycine + Glyoxylate <=> Glycine + Oxalureate (R10908, EC 2.6.1.112). Catalysed by (S)-ureidoglycine---glyoxylate transaminase: C9I82_412.
- Tetrahydrobiopterin <=> 7,8-Dihydrobiopterin. Tetrahydrobiopterin + NADP+ <=> 7,8-Dihydrobiopterin + NADPH + H+ (R11765, EC 1.5.1.3). Catalysed by dihydrofolate reductase: C9I82_108.
- D-Tagatose 6-phosphate <=> D-Tagatose 1,6-bisphosphate. D-Tagatose 6-phosphate + ATP <=> D-Tagatose 1,6-bisphosphate + ADP (R03236, EC 2.7.1.11). Catalysed by 6-phosphofructokinase 1: C9I82_384.
- D-Tagatose 6-phosphate <=> D-Tagatose 1,6-bisphosphate. CTP + D-Tagatose 6-phosphate <=> CDP + D-Tagatose 1,6-bisphosphate (R03237, EC 2.7.1.11). Catalysed by 6-phosphofructokinase 1: C9I82_384.
- D-Tagatose 6-phosphate <=> D-Tagatose 1,6-bisphosphate. UTP + D-Tagatose 6-phosphate <=> UDP + D-Tagatose 1,6-bisphosphate (R03238, EC 2.7.1.11). Catalysed by 6-phosphofructokinase 1: C9I82_384.
- D-Tagatose 6-phosphate <=> D-Tagatose 1,6-bisphosphate. ITP + D-Tagatose 6-phosphate <=> IDP + D-Tagatose 1,6-bisphosphate (R03239, EC 2.7.1.11). Catalysed by 6-phosphofructokinase 1: C9I82_384.
- myo-Inositol 4-phosphate <=> myo-Inositol. myo-Inositol 4-phosphate + H2O <=> myo-Inositol + Orthophosphate (R01186, EC 3.1.3.25). Catalysed by myo-inositol-1(or 4)-monophosphatase: C9I82_110.
- 3'-Phosphoadenylyl sulfate <=> Adenylyl sulfate. 3'-Phosphoadenylyl sulfate + H2O <=> Adenylyl sulfate + Orthophosphate (R00508, EC 3.1.3.7). Catalysed by 3'(2'), 5'-bisphosphate nucleotidase: C9I82_169.
- sn-Glycerol 3-phosphate <=> Glycerol. ATP + Glycerol <=> ADP + sn-Glycerol 3-phosphate (R00847, EC 2.7.1.30). Catalysed by glycerol kinase: C9I82_326.
- sn-Glycerol 3-phosphate <=> Glycerone phosphate. sn-Glycerol 3-phosphate + FAD <=> Glycerone phosphate + FADH2 (R00848, EC 1.1.5.3). Catalysed by glycerol-3-phosphate dehydrogenase: C9I82_299.
- CDP-diacylglycerol <=> Phosphatidylglycerophosphate. CDP-diacylglycerol + sn-Glycerol 3-phosphate <=> CMP + Phosphatidylglycerophosphate (R01801, EC 2.7.8.5). Catalysed by CDP-diacylglycerol---glycerol-3-phosphate 3-phosphatidyltransferase: C9I82_134.
- Cardiolipin <=> Phosphatidylglycerol. 2 Phosphatidylglycerol <=> Cardiolipin + Glycerol (R07390, EC 2.7.8.-). Catalysed by cardiolipin synthase A/B: C9I82_261.
- Cys-Gly <=> Glycine + L-Cysteine. Cys-Gly + H2O <=> L-Cysteine + Glycine (R00899, EC 3.4.11.1). Catalysed by leucyl aminopeptidase: C9I82_055.
- R-S-Cysteinylglycine <=> S-Substituted L-cysteine. R-S-Cysteinylglycine + H2O <=> S-Substituted L-cysteine + Glycine (R04951, EC 3.4.11.1). Catalysed by leucyl aminopeptidase: C9I82_055.
- ITP <=> IDP. ATP + IDP <=> ADP + ITP (R00722, EC 2.7.4.6). Catalysed by nucleoside-diphosphate kinase: C9I82_318.
- Acyl-[acyl-carrier protein] <=> trans-2,3-Dehydroacyl-[acyl-carrier protein]. Acyl-[acyl-carrier protein] + NADP+ <=> trans-2,3-Dehydroacyl-[acyl-carrier protein] + NADPH + H+ (R01404, EC 1.3.1.10). Catalysed by enoyl-[acyl-carrier protein] reductase I: C9I82_362.
- (R)-S-Lactoylglutathione <=> (R)-Lactate. (R)-S-Lactoylglutathione + H2O <=> Glutathione + (R)-Lactate (R01736, EC 3.1.2.6). Catalysed by hydroxyacylglutathione hydrolase: C9I82_290.
- 3-Oxoacyl-[acyl-carrier protein] <=> (3R)-3-Hydroxyacyl-[acyl-carrier protein]. (3R)-3-Hydroxyacyl-[acyl-carrier protein] + NADP+ <=> 3-Oxoacyl-[acyl-carrier protein] + NADPH + H+ (R02767, EC 1.1.1.100). Catalysed by 3-oxoacyl-[acyl-carrier protein] reductase: C9I82_142.
- (3R)-3-Hydroxyacyl-[acyl-carrier protein] <=> trans-2,3-Dehydroacyl-[acyl-carrier protein]. (3R)-3-Hydroxyacyl-[acyl-carrier protein] <=> trans-2,3-Dehydroacyl-[acyl-carrier protein] + H2O (R10208, EC 4.2.1.59). Catalysed by 3-hydroxyacyl-[acyl-carrier protein] dehydratase / trans-2-decenoyl-[acyl-carrier protein] isomerase: C9I82_308; 3-hydroxyacyl-[acyl-carrier-protein] dehydratase: C9I82_066.
- UDP-N-acetylmuramoyl-L-alanine <=> UDP-N-acetylmuramoyl-L-alanyl-D-glutamate. ATP + UDP-N-acetylmuramoyl-L-alanine + D-Glutamate <=> ADP + Orthophosphate + UDP-N-acetylmuramoyl-L-alanyl-D-glutamate (R02783, EC 6.3.2.9). Catalysed by UDP-N-acetylmuramoylalanine--D-glutamate ligase: C9I82_104.
- UDPMurNAc(oyl-L-Ala-D-gamma-Glu-L-Lys-D-Ala-D-Ala) <=> MurAc(oyl-L-Ala-D-gamma-Glu-L-Lys-D-Ala-D-Ala)-diphospho-undecaprenol. UDPMurNAc(oyl-L-Ala-D-gamma-Glu-L-Lys-D-Ala-D-Ala) + di-trans,poly-cis-Undecaprenyl phosphate <=> UMP + MurAc(oyl-L-Ala-D-gamma-Glu-L-Lys-D-Ala-D-Ala)-diphospho-undecaprenol (R05629, EC 2.7.8.13). Catalysed by phospho-N-acetylmuramoyl-pentapeptide-transferase: C9I82_105.
- MurAc(oyl-L-Ala-D-gamma-Glu-L-Lys-D-Ala-D-Ala)-diphospho-undecaprenol <=> Undecaprenyl-diphospho-N-acetylmuramoyl-(N-acetylglucosamine)-L-alanyl-gamma-D-glutamyl-L-lysyl-D-alanyl-D-alanine. MurAc(oyl-L-Ala-D-gamma-Glu-L-Lys-D-Ala-D-Ala)-diphospho-undecaprenol + UDP-N-acetyl-alpha-D-glucosamine <=> Undecaprenyl-diphospho-N-acetylmuramoyl-(N-acetylglucosamine)-L-alanyl-gamma-D-glutamyl-L-lysyl-D-alanyl-D-alanine + UDP (R05662, EC 2.4.1.227). Catalysed by UDP-N-acetylglucosamine--N-acetylmuramyl-(pentapeptide) pyrophosphoryl-undecaprenol N-acetylglucosamine transferase: C9I82_103.
- UDP-N-acetylmuramoyl-L-alanine <=> UDP-N-acetylmuramate. ATP + UDP-N-acetylmuramate + L-Alanine <=> ADP + Orthophosphate + UDP-N-acetylmuramoyl-L-alanine (R03193, EC 6.3.2.8). Catalysed by UDP-N-acetylmuramate--alanine ligase: C9I82_102.
- L-Selenocysteine <=> L-Alanine + Hydrogen selenide. L-Selenocysteine + Reduced acceptor <=> Hydrogen selenide + L-Alanine + Acceptor (R03599, EC 4.4.1.16). Catalysed by cysteine desulfurase / selenocysteine lyase: C9I82_152.
- Glutaminyl-tRNA <=> L-Glutamine. ATP + L-Glutamine + tRNA(Gln) <=> AMP + Diphosphate + Glutaminyl-tRNA (R03652, EC 6.1.1.18). Catalysed by glutaminyl-tRNA synthetase: C9I82_026.
- L-Selenomethionine <=> Selenomethionyl-tRNA(Met). ATP + L-Selenomethionine + tRNA(Met) <=> AMP + Diphosphate + Selenomethionyl-tRNA(Met) (R04773, EC 6.1.1.10). Catalysed by methionyl-tRNA synthetase: C9I82_382.
- Acyl-[acyl-carrier protein] + Malonyl-[acyl-carrier protein] <=> 3-Oxoacyl-[acyl-carrier protein] + CO2 + Acyl-carrier protein (R02768, EC 2.3.1.179, 2.3.1.41). Catalysed by 3-oxoacyl-[acyl-carrier-protein] synthase I: C9I82_302; 3-oxoacyl-[acyl-carrier-protein] synthase II: C9I82_144.

Other genes on the map:
- C9I82_280: ATP synthase F0 sector subunit a [K02108]
- C9I82_278: ATP synthase F0 sector subunit b [K02109]
- C9I82_279: ATP synthase F0 sector subunit c [K02110]
- C9I82_276: ATP synthase alpha chain [K02111; EC 7.1.2.2, 7.2.2.1]
- C9I82_274: ATP synthase beta chain [K02112; EC 7.1.2.2, 7.2.2.1]
- C9I82_277: ATP synthase delta chain [K02113]
- C9I82_273: atpC [K02114]
- C9I82_275: ATP synthase gamma chain [K02115]
- C9I82_457: Cytochrome O ubiquinol oxidase subunit III [K02299]
- C9I82_458: Cytochrome O ubiquinol oxidase subunit CyoD [K02300]
- C9I82_127: Penicillin-binding protein 1B [K05365; EC 2.4.99.28, 3.4.16.4]

Modules complete in this genome:
- Cysteine biosynthesis, serine => cysteine (M00021)
- Adenine ribonucleotide biosynthesis, IMP => ADP,ATP (M00049)
- Guanine ribonucleotide biosynthesis, IMP => GDP,GTP (M00050)
- Pyrimidine ribonucleotide biosynthesis, UMP => UDP/UTP,CDP/CTP (M00052)
- Deoxyribonucleotide biosynthesis, ADP/GDP/CDP/UDP => dATP/dGTP/dCTP/dUTP (M00053)
- NADH:quinone oxidoreductase, prokaryotes (M00144)
- Glycolysis, core module involving three-carbon compounds (M00002)
- PRPP biosynthesis, ribose-5P => PRPP (M00005)
- Pentose phosphate pathway, oxidative phase, glucose-6P => ribulose-5P (M00006)
- Assimilatory sulfate reduction, sulfate => H2S (M00176)
- Cytochrome o ubiquinol oxidase (M00417)
- F-type ATPase, prokaryotes and chloroplasts (M00157)
- Fatty acid biosynthesis, initiation (M00082)
- Fatty acid biosynthesis, elongation (M00083)
- Pyruvate oxidation, pyruvate => acetyl-CoA (M00307)
- Phosphatidylethanolamine (PE) biosynthesis, PA => PS => PE (M00093)
- Lipoic acid biosynthesis, plants and bacteria, octanoyl-ACP => dihydrolipoyl-E2/H (M00881)
- Pyrimidine deoxyribonucleotide biosynthesis, UDP => dTTP (M00938)
